L-aspartate degradation I in an organism or community that the file does not name
Subsystem of BL7 (wtscott31/megasphaera-mjr8396c-gem), a genome-scale metabolic model of an organism or community that the file does not name. It holds 7 reactions and 1 gene.

reaction | equation | compartment | EC | gene rule | PMID
L-Aspartate:2-oxoglutarate aminotransferase | 2-Oxoglutarate + L-Aspartate <-> L-Glutamate + Oxaloacetate | cytosol | 2.6.1.1, 2.6.1.57, 2.6.1.27 | APHX01000084_1_1 | -
L-Phenylalanine:2-oxoglutarate aminotransferase | 2-Oxoglutarate + L-Phenylalanine <-> L-Glutamate + Phenylpyruvate | cytosol | 2.6.1.1, 2.6.1.57, 2.6.1.27 | APHX01000084_1_1 | -
L-Tyrosine:2-oxoglutarate aminotransferase | 2-Oxoglutarate + L-Tyrosine <-> L-Glutamate + p-hydroxyphenylpyruvate | cytosol | 2.6.1.1, 2.6.1.57, 2.6.1.27 | APHX01000084_1_1 | -
L-Cysteine:2-oxoglutarate aminotransferase | 2-Oxoglutarate + L-Cysteine <-> L-Glutamate + Mercaptopyruvate | cytosol | 2.6.1.1, 2.6.1.57, 2.6.1.27 | APHX01000084_1_1 | -
L-Cysteate:2-oxoglutarate aminotransferase | 2-Oxoglutarate + L-Cysteate <-> L-Glutamate + 3-Sulfopyruvate | cytosol | 2.6.1.1, 2.6.1.57, 2.6.1.27 | APHX01000084_1_1 | -
3-Sulfino-L-alanine:2-oxoglutarate aminotransferase | 2-Oxoglutarate + 3-Sulfinoalanine <-> L-Glutamate + 3-Sulfinopyruvate | cytosol | 2.6.1.1, 2.6.1.57, 2.6.1.27 | APHX01000084_1_1 | -
L-erythro-4-Hydroxyglutamate:2-oxoglutarate aminotransferase | 2-Oxoglutarate + (2S,4R)-2-amino-4-hydroxypentanedioate <-> L-Glutamate + (2R)-2-hydroxy-4-oxopentanedioate | cytosol | 2.6.1.1, 2.6.1.57, 2.6.1.27 | APHX01000084_1_1 | -